1382924.3 (emmamglass/PATHGENN): Pentose phosphate pathway
Organism: Helicobacter pylori oki422
14 reactions and 14 genes.
The model file names no subsystems; reactions are grouped by the subsystem or pathway that their identifiers have in BiGG, VMH, KEGG or MetaCyc, so a group may be only a fragment of its pathway.
Identifiers like hpyb:HPOKI102_05780 are KEGG genes, often of other species, which seem to stand in for this genome's matching genes.

1. 6-phosphoglucose dehydrogenase, EC 1.1.1.49
   beta-D-Glucose 6-phosphate + NADP <=> 6-phospho-D-glucono-1-5-lactone + NADPH + H+  (cytosol)
   Genes: hpyb:HPOKI102_05780

2. 6-Phosphogluconolactonase, EC 3.1.1.31
   H2O + 6-phospho-D-glucono-1-5-lactone <=> H+ + 6-Phospho-D-gluconate  (cytosol)
   Genes: hpyf:HPOKI422_05810

3. 6-Phospho-D-gluconate hydro-lyase(2-dehydro-3-deoxy-6-phospho-D-gluconate-forming), EC 4.2.1.12
   6-Phospho-D-gluconate => 2-Dehydro-3-deoxy-D-galactonate 6-phosphate + H2O  (cytosol)
   Genes: hpyc:HPOKI112_05810

4. Phosphogluconate Dehydrogenase (Decarboxylating), EC 1.1.1.351, 1.1.1.44
   NADP + 6-Phospho-D-gluconate <=> NADPH + CO2 + D-Ribulose5-phosphate  (cytosol)
   Genes: snu:SPNA45_01674

5. Erythrose-4-Phosphate Epimerase, EC 5.1.3.1
   D-Ribulose5-phosphate <=> D-Xylulose5-phosphate  (cytosol)
   Genes: hpyb:HPOKI102_07850

6. Transketolase, EC 2.2.1.1
   D-Xylulose5-phosphate + alpha-D-Ribose 5-phosphate <=> Glyceraldehyde3-phosphate + Sedoheptulose7-phosphate  (cytosol)
   Genes: hpyb:HPOKI102_02095

7. 2-Deoxy-D-Ribose-5-Phosphate Acetaldehyde-Lyase (D-Glyceraldehyde-3-Phosphate-Forming), EC 4.1.2.4
   deoxyribose-5-phosphate <=> Acetaldehyde + Glyceraldehyde3-phosphate  (cytosol)
   Genes: tid:Thein_0176

8. Transaldolase, EC 2.2.1.2
   Glyceraldehyde3-phosphate + Sedoheptulose7-phosphate <=> D-Erythrose4-phosphate + D-fructose-6-phosphate  (cytosol)
   Genes: hpyf:HPOKI422_07590

9. D-Fructose 6-phosphate:D-glyceraldehyde-3-phosphate glycolaldehyde transferase, EC 2.2.1.1
   D-Xylulose5-phosphate + D-Erythrose4-phosphate <=> Glyceraldehyde3-phosphate + 6-O-phosphonato-beta-D-fructofuranose  (cytosol)
   Genes: hpyb:HPOKI102_02095

10. 2-Dehydro-3-Deoxy-D-Gluconate-6-Phosphate D-Glyceraldehyde-3-Phosphate-Lyase, EC 4.1.2.-, 4.1.2.14
   2-Keto-3-deoxy-6-phosphogluconate <=> Pyruvate + Glyceraldehyde3-phosphate  (cytosol)
   Genes: hpyb:HPOKI102_05770

11. 5-phosphoribose isomerase, EC 5.3.1.6
   ribose-5-phosphate <=> D-Ribulose5-phosphate  (cytosol)
   Genes: hpyc:HPOKI112_04175

12. 5-phosphoribose pyrophosphorylase, EC 2.7.6.1
   ribose-5-phosphate + ATP <=> AMP + H+ + PRPP  (cytosol)
   Genes: hpyb:HPOKI102_03345

13. Phosphoglucomutase, EC 5.4.2.2, 5.4.2.7
   Ribose 1-phosphate <=> alpha-D-Ribose 5-phosphate  (cytosol)
   Genes: stur:STURON_00823 or hpyb:HPOKI102_06225 or hpyf:HPOKI422_06795

14. 2-Deoxy-D-ribose 1-phosphate 1,5-phosphomutase, EC 5.4.2.7
   deoxyribose-1-phosphate <=> deoxyribose-5-phosphate  (cytosol)
   Genes: hpyb:HPOKI102_06225